Taurine and hypotaurine metabolism in an organism or community that the file does not name
Subsystem of 1496.2747.PATRIC.KEGGprot.bhi (csbl/cdifficile_diet_interactions), a genome-scale metabolic model of an organism or community that the file does not name. It holds 3 reactions and 5 genes.
The model file names no subsystems; reactions are grouped by the subsystem or pathway that their identifiers have in BiGG, VMH, KEGG or MetaCyc, so a group may be only a fragment of its pathway.
Gene identifiers with a prefix, such as rtg:NCTC13098_06494, appear to be sequence matches in KEGG and can belong to other species.

reaction | equation | compartment | EC | gene rule | PMID
Acetyl-Coa:Phosphate Acetyltransferase | Phosphate + Acetyl-CoA <=> Acetylphosphate + CoA | cytosol | 2.3.1.8 | rtg:NCTC13098_06494 or cdc:CD196_2524 or pdc:CDIF630_02124 | -
Acetate Kinase (Ec:2.7.2.1) | ATP + Acetate <=> ADP + Acetylphosphate | cytosol | 2.7.2.1, 2.7.2.15 | cdf:CD630_11750 | -
(5-L-Glutamyl)-Peptide:Taurine 5-Glutamyltransferase | Taurine + (5-L-Glutamyl)-peptide <=> 5-Glutamyl-taurine + Peptide | cytosol | 2.3.2.2 | cdf:CD630_15340 | -